Organism: Saccharomyces cerevisiae
Category: Metabolite Pathway / Metabolic

## Description
The biosynthesis of cardiolipin (CL) begins in the endoplasmic reticulum. Glycerone phosphate interacts with an NADPH resulting in the release of NADP and glycerol 3-phosphate. Glycerol 3-phosphate reacts with glycerol-3-phosphate O-acyltransferase resulting in the release of 1-acyl-sn-glycerol 3-phosphate (lysophosphatidic acid or LysoPA). The resulting compound reacts with an acyl-CoA via lysophosphatidate acyltransferase, resulting in the release of a phosphatidic acid (PA or 1,2-diacyl-sn-glycerol 3-phosphate). Phosphatidic acid is transported to the mitochondrial outer membrane. Once in, it gets transported into the mitochondrial inner membrane. The phosphatidic acid reacts with cytidine triphosphate through a phosphatidate cytidyltransferase resulting in the release of a CDP-diacylglycerol (CDP-DG). The resulting compound reacts with a glycerol 3-phosphate through a CDP-diacylglycerol-glycerol-3-phosphate 3-phosphatidyltransferase resulting in the release of cytidine monophosphate and phosphatidylglycerophosphate (PGP). PGP reacts with phosphatidylglycerophosphatase GEP4 resulting in the release of phosphatidylglycerol (PG). PG reacts with a CDP-DG through a cardiolipin synthase resulting in the release of CL and cytidine monophosphate. Cardiolipin remodelling begins with the removal of an acyl chain to form 1-monolysocardiolipin (1-MLCL) via the lipase Cld1p. This is followed by the enzyme Taz1p transferring an acyl chain from a phospholipid (e.g. phosphatidylcholine) to reform cardiolipin.

## Proteins
Glycerol-3-phosphate O-acyltransferase 2 (GPT2, P36148); Glycerol-3-phosphate O-acyltransferase 1 (SCT1, P32784); acyl-CoA:lyso-phospholipid acyltransferase (ALE1, Q08548); Probable 1-acyl-sn-glycerol-3-phosphate acyltransferase (SLC1, P33333); Lipase 4 (TGL4, P36165); Lysophosphatidic acid:oleoyl-CoA acyltransferase 1 (LOA1, Q06508); Lipase 5 (TGL5, Q12043); CDP-diacylglycerol--glycerol-3-phosphate 3-phosphatidyltransferase (PGS1, P25578); Phosphatidate cytidylyltransferase, mitochondrial (TAM41, P53230); Phosphatidylglycerophosphatase GEP4, mitochondrial (GEP4, P38812); Protein UPS1, mitochondrial (UPS1, Q05776); Mitochondrial distribution and morphology protein 34 (MDM34, P53083); Phosphatidate cytidylyltransferase (CDS1, P38221); Mitochondrial distribution and morphology protein 35 (MDM35, O60200); Maintenance of mitochondrial morphology protein 1 (MMM1, P41800); Mitochondrial distribution and morphology protein 10 (MDM10, P18409); Mitochondrial distribution and morphology protein 12 (MDM12, Q92328); Cardiolipin synthase (CMP-forming) (CRD1, Q07560); lipase Cldp1 (CENPK1137D_3078, N1P9W4); transacylase Taz1p (CENPK1137D_1833, N1NWI7)

## Metabolites
(2E)-Hexadecenoyl-CoA; 1-MLCL(0:0/16:0/16:0/16:0); 1-palmitoylglycerol 3-phosphate; 2-MLCL(16:0/16:0/16:0/0:0); CDP-DG(12:0/14:1(11Z)); CDP-DG(20:1(13Z)/26:0); CL(12:0/14:1(11Z)/20:1(13Z)/26:0); Coenzyme A; Cytidine monophosphate; Cytidine triphosphate; Glycerol 3-phosphate; Glycerone phosphate; Hydrogen Ion; NADP; NADPH; PA(12:0/14:1(11Z)); PG(16:0/16:0); PGP(16:0/16:0); Palmityl-CoA; Phosphate; Pyrophosphate; Water

## Reactions and transport
1. Hydrogen Ion + Glycerone phosphate + NADPH => NADP + Glycerol 3-phosphate
2. (2E)-Hexadecenoyl-CoA + Glycerol 3-phosphate => Coenzyme A + 1-palmitoylglycerol 3-phosphate; catalysed by Glycerol-3-phosphate O-acyltransferase (GPT2, SCT1)
3. Palmityl-CoA + 1-palmitoylglycerol 3-phosphate => Coenzyme A + PA(12:0/14:1(11Z)); catalysed by oleoyl-CoA: lysophosphatidate acyltransferase (LOA1, ALE1, TGL4, SLC1, TGL5)
4. Transport: PA(12:0/14:1(11Z)) [Endoplasmic Reticulum] => PA(12:0/14:1(11Z)) [Mitochondrial Outer Membrane]; transporter: ERMES COMPLEX (MMM1, MDM12, MDM10, MDM34)
5. Transport: PA(12:0/14:1(11Z)) [Mitochondrial Outer Membrane] => PA(12:0/14:1(11Z)) [Inner Membrane]; transporter: Ups1/Mdm35p heterodimer (UPS1, MDM35)
6. PA(12:0/14:1(11Z)) + Cytidine triphosphate + Hydrogen Ion => CDP-DG(12:0/14:1(11Z)) + Pyrophosphate; catalysed by Phosphatidate cytidylyltransferase (CDS1, TAM41); EC 2.7.7.41
7. CDP-DG(12:0/14:1(11Z)) + Glycerol 3-phosphate => Cytidine monophosphate + PGP(16:0/16:0) + Hydrogen Ion; catalysed by CDP-diacylglycerol--glycerol-3-phosphate 3-phosphatidyltransferase (PGS1); EC 2.7.8.5
8. Water + PGP(16:0/16:0) => PG(16:0/16:0) + Phosphate; catalysed by Phosphatidylglycerophosphatase GEP4, mitochondrial (GEP4); EC 3.1.3.27
9. PG(16:0/16:0) + CDP-DG(20:1(13Z)/26:0) => Cytidine monophosphate + CL(12:0/14:1(11Z)/20:1(13Z)/26:0) + Hydrogen Ion; catalysed by Cardiolipin synthase (CMP-forming) (CRD1); EC 2.7.8.41
10. CL(12:0/14:1(11Z)/20:1(13Z)/26:0) => CL(12:0/14:1(11Z)/20:1(13Z)/26:0) (the change is not specified)
11. CL(12:0/14:1(11Z)/20:1(13Z)/26:0) => 1-MLCL(0:0/16:0/16:0/16:0); catalysed by lipase Cldp1 (CENPK1137D_3078)
12. 1-MLCL(0:0/16:0/16:0/16:0) => 2-MLCL(16:0/16:0/16:0/0:0)
13. 2-MLCL(16:0/16:0/16:0/0:0) => 2-MLCL(16:0/16:0/16:0/0:0) (the change is not specified)
14. 2-MLCL(16:0/16:0/16:0/0:0) => CL(12:0/14:1(11Z)/20:1(13Z)/26:0); catalysed by transacylase Taz1p (CENPK1137D_1833)

## References
PMID 8196651, PMID 7961476, PMID 15210723, PMID 7476212, PMID 8789261, PMID 9169874, PMID 11544256, PMID 8196765, PMID 24374639, PMID 7608137, PMID 1332308, PMID 8972579, PMID 8203164

Pathway: Cardiolipin Biosynthesis CL(12:0/14:1(11Z)/20:1(13Z)/26:0) (SMP0005759, PW006557)